Salicylic acid biosynthesis in an organism or community that the file does not name
Subsystem of Model Exported from COBRA Toolbox (emilpaulitz/PCM), a genome-scale metabolic model of an organism or community that the file does not name. It holds 5 reactions and 2 genes.

reaction | equation | compartment | EC | gene rule | PMID
chorismate hydroxymutase | 2 H+, proton + Chorismate + 2.85024 prot_Q9M9V6 -> Isochorismate | chloroplast | 5.4.4.2 | At1g18870 | -
chorismate hydroxymutase (reversible) | Isochorismate + 9.62747 prot_Q9M9V6 -> 2 H+, proton + Chorismate | chloroplast | 5.4.4.2 | At1g18870 | -
chorismate hydroxymutase | 2 H+, proton + Chorismate + 2.85887 prot_Q9S7H8 -> Isochorismate | chloroplast | 5.4.4.2 | At1g74710 | -
chorismate hydroxymutase (reversible) | Isochorismate + 9.65664 prot_Q9S7H8 -> 2 H+, proton + Chorismate | chloroplast | 5.4.4.2 | At1g74710 | -
Isochorismate transporter, precursor for SA production | Isochorismate [chloroplast] -> Isochorismate [cytosol] | several | - | - | -

Genes: At1g18870, At1g74710